AGORA2 Escherichia coli O104 H4 str Ec11 5604: Steroid metabolism
Organism: Escherichia coli O104 H4 str Ec11 5604
3 reactions and 5 genes.

1. 3alpha,7alpha,24-trihydroxy-5beta-cholestanoyl-CoA oxidoreductase (NAD) (CE5166OR)
   25(S)-trihydroxycoprostanoyl-CoA + NAD+ <-> 3a,7a-Dihydroxy-5b-24-oxocholestanoyl-CoA + H+ + NADH  (cytosol)
   Genes: BAE70_RS15275 or BAE70_RS06460

2. 11-Deoxycorticosterone ketol-isomerase (DOCTNKI)
   11-deoxycorticosterone <-> 20-Hydroxy-3-oxopregn-4-en-21-al  (cytosol)
   Genes: WP_000724173.1 or BAE70_RS08830

3. 20Alpha-Hydroxycholesterol, Hydrogen-Donor:Oxygen Oxidoreductase (17-Alpha-Hydroxylating) (HMR_1933), EC 1.14.99.9
   20-hydroxycholesterol + H+ + NADPH + O2 -> 17Alpha,20Alpha-Dihydroxycholesterol + H2O + NADP+  (cytosol)
   Genes: WP_000105636.1

Genes: BAE70_RS15275, BAE70_RS06460, WP_000724173.1, BAE70_RS08830, WP_000105636.1